936153.3 (emmamglass/PATHGENN): Drug metabolism - other enzymes
Organism: Enterococcus faecalis 62
9 reactions and 14 genes.
The model file names no subsystems; reactions are grouped by the subsystem or pathway that their identifiers have in BiGG, VMH, KEGG or MetaCyc, so a group may be only a fragment of its pathway.
Gene identifiers with a prefix, such as sagp:V193_04415, appear to be sequence matches in KEGG and can belong to other species.

reaction | equation | compartment | EC | gene rule | PMID
5'-deoxy-5-fluorocytidine aminohydrolase | 5'-Deoxy-5-fluorocytidine + H2O + H+ <=> Doxifluridine + NH3 | cytosol | 3.5.4.5 | sagp:V193_04415 or efa:EF0175 or efl:EF62_1037 | -
5,6-dihydro-5-fluorouracil amidohydrolase | 5-Fluorodihydrouracil + H2O <=> 2-Fluoro-3-ureidopropionic acid + H+ | cytosol | 3.5.2.2 | efl:EF62_2749 | -
ATP:5-fluorouridine 5'-phosphotransferase | 5-Fluorouridine + ATP <=> 5-Fluorouridine monophosphate + ADP + H+ | cytosol | 2.7.1.48 | efa:EF0825 or tey:GLW17_05725 | -
6-Methylthiopurine 5'-Monophosphate Ribonucleotide:Diphosphate Phospho-D-Ribosyltransferase | 6-Methylmercaptopurine + PRPP <=> 6-Methylthioinosine-5'-monophosphate + PPi + H+ | cytosol | 2.4.2.8 | efa:EF0264 | -
6-Thioinosine 5'-Monophosphate:Diphosphate Phospho-D-Ribosyltransferase | Mercaptopurine + PRPP <=> 6-Thioinosine 5'-monophosphate + PPi + H+ | cytosol | 2.4.2.8 | efa:EF0264 | -
6-thioinosine 5'-monophosphate:NAD+ oxidoreductase | 6-Thioinosine 5'-monophosphate + H2O + NAD <=> 6-Thioxanthine 5'-monophosphate + NADH + H+ | cytosol | 1.1.1.205 | efa:EF3293 or mfe:Mefer_1507 or pit:PIN17_A0095 | -
6-Thioxanthine 5'-Monophosphate:L-Glutamine Amido-Ligase (Amp-Forming) | H2O + ATP + L-Glutamine + 6-Thioxanthine 5'-monophosphate <=> 6-Thioguanosine monophosphate + PPi + AMP + L-Glutamate + 3 H+ | cytosol | 6.3.5.2 | chv:CHELV3228_0390 or lsz:JCM16776_0247 or efa:EF0167 | -
6-Thioguanosine Monophosphate:Diphosphate Phospho-D-Ribosyltransferase | Thioguanine + PRPP <=> PPi + H+ + 6-Thioguanosine monophosphate | cytosol | 2.4.2.8 | efa:EF0264 | -
ATP:5-fluorodeoxyuridine 5'-phosphotransferase | Floxuridine + ATP <=> 5-Fluorodeoxyuridine monophosphate + ADP + H+ | cytosol | 2.7.1.21 | efl:EF62_2726 | -